Pyruvate metabolism in Enterococcus phoeniculicola ATCC BAA-412
Subsystem of AGORA 1.03 Enterococcus phoeniculicola ATCC BAA-412, a genome-scale metabolic model of Enterococcus phoeniculicola ATCC BAA-412. It holds 19 reactions and 37 genes.

reaction | equation | compartment | EC | gene rule | PMID
acetate kinase | acetate + ATP <-> Acetyl phosphate + ADP | cytosol | 2.7.2.1, 2.7.2.15 | g.30366.CDS.682 | -
phosphotransacetylase | Acetyl-CoA + phosphate <-> Acetyl phosphate + CoA | cytosol | 2.3.1.8 | g.30366.CDS.828 | -
alcohol dehydrogenase (glycerol) | D-Glyceraldehyde + H+ + NADH <-> Glycerol + NAD+ | cytosol | 1.1.1.21, 1.1.1.72 | g.30366.CDS.277 or g.30366.CDS.2774 or g.30366.CDS.3341 or g.30366.CDS.235 or g.30366.CDS.927 | -
alcohol dehydrogenase (butanol) | butanol + NAD+ <-> Butanal + H+ + NADH | cytosol | 1.1.1, 1.1.1.- | g.30366.CDS.2430 and unknown gene | -
Dihydroxyacetone phosphotransferase | glycerone + Phosphoenolpyruvate -> Dihydroxyacetone phosphate + pyruvate | cytosol | 2.7.1.121 | (g.30366.CDS.1500 or g.30366.CDS.618) or (g.30366.CDS.618 or g.30366.CDS.1500) or (g.30366.CDS.1133 or g.30366.CDS.719) or (g.30366.CDS.160 or g.30366.CDS.1379) | -
Methylglyoxal Synthase | Dihydroxyacetone phosphate -> methylglyoxal + phosphate | cytosol | 4.2.3.3 | g.30366.CDS.2903 | -
Lactoylglutathione Lyase | Reduced glutathione + methylglyoxal -> (R)-S-lactoylglutathionate(1-) | cytosol | 4.4.1.5 | g.30366.CDS.1676 | -
Hydroxyacylglutathione Hydrolase | H2O + (R)-S-lactoylglutathionate(1-) -> Reduced glutathione + H+ + (R)-lactate | cytosol | 3.1.2.6 | g.30366.CDS.1694 | -
L-Lactate dehydrogenase, reversible | 2 Ferricytochrome c + (S)-lactate <-> 2 Ferrocytochrome C + 2 H+ + pyruvate | cytosol | - | g.30366.CDS.3522 | -
pyruvate formate lyase | CoA + pyruvate -> Acetyl-CoA + Formate | cytosol | 2.3.1.54 | (g.30366.CDS.540 or g.30366.CDS.1095) or (g.30366.CDS.864 or g.30366.CDS.1259) | -
acetaldehyde dehydrogenase (acetylating) | acetaldehyde + CoA + NAD+ <-> Acetyl-CoA + H+ + NADH | cytosol | 1.2.1.10 | g.30366.CDS.2774 or g.30366.CDS.277 | -
Acetyl-CoA:carbon-dioxide ligase (ADP-forming) | Acetyl-CoA + Carboxybiotin-carboxyl-carrier protein -> Holocarboxylase (biotin covalent bound to Lys residue of apoC) + Malonyl-CoA | cytosol | - | g.30366.CDS.3454 and g.30366.CDS.3211 | -
Pyruvate-flavodoxin oxidoreductase (EC 1.2.7.-) | Acetyl-CoA + CO2 + Reduced ferredoxin <-> CoA + Oxidized ferredoxin + H+ + pyruvate | cytosol | - | g.30366.CDS.2377 | -
pyruvate oxidase | H+ + O2 + phosphate + pyruvate -> Acetyl phosphate + CO2 + Hydrogen peroxide | cytosol | - | g.30366.CDS.3423 | -
S lactate acetaldehyde lyase formate forming, irreversible | (S)-lactate -> acetaldehyde + Formate | cytosol | - | g.30366.CDS.3453 or g.30366.CDS.2926 or g.30366.CDS.194 | -
Lactaldehyde reductase (glycolaldehyde) | glycolaldehyde + H+ + NADH <-> 1,2-Ethanediol + NAD+ | cytosol | - | g.30366.CDS.1740 or g.30366.CDS.1346 | -
L-Lactate dehydrogenase (ubiquinone) | (S)-lactate + Ubiquinone-8 -> pyruvate + Ubiquinol-8 | cytosol | 1.1.2.3 | g.30366.CDS.3522 | -
L-Lactate dehydrogenase (menaquinone) | (S)-lactate + Menaquinone 8 -> Menaquinol 8 + pyruvate | cytosol | 1.1.2.3 | g.30366.CDS.3522 | -
Pyrophosphate:acetate phosphotransferase | acetate + Diphosphate -> Acetyl phosphate + phosphate | cytosol | - | g.30366.CDS.922 or g.30366.CDS.3111 or g.30366.CDS.586 or g.30366.CDS.2503 or g.30366.CDS.3340 or g.30366.CDS.581 | -